iJN1463_naringeninB12 (ivanmm25/FLYCOP_tools): Transport, Inner Membrane (part 2 of 2)
Organism: Pseudomonas putida KT2440
286 reactions and 231 genes.
The model file names no subsystems; reactions are grouped by the subsystem or pathway that their identifiers have in BiGG, VMH, KEGG or MetaCyc, so a group may be only a fragment of its pathway.

reaction | equation | compartment | EC | gene rule | PMID
Phosphatidylglycerol transport via ABC system (n-C18:0, periplasm) | ATP [cytosol] + H2O [cytosol] + Phosphatidylglycerol (dioctadecanoyl, n-C18:0) [cytosol] -> ADP [cytosol] + H+ [cytosol] + Phosphate [cytosol] + Phosphatidylglycerol (dioctadecanoyl, n-C18:0) [periplasm] | several | - | PP_4935 | -
Phosphatidylglycerol transport via ABC system (n-C18:1, periplasm) | ATP [cytosol] + H2O [cytosol] + Phosphatidylglycerol (dioctadec-11-enoyl, n-C18:1) [cytosol] -> ADP [cytosol] + H+ [cytosol] + Phosphate [cytosol] + Phosphatidylglycerol (dioctadec-11-enoyl, n-C18:1) [periplasm] | several | - | PP_4935 | -
Phosphatidylglycerophosphate transport via ABC system (n-C12:0, periplasm) | ATP [cytosol] + H2O [cytosol] + Phosphatidylglycerophosphate (didodecanoyl, n-C12:0) [cytosol] -> ADP [cytosol] + H+ [cytosol] + Phosphate [cytosol] + Phosphatidylglycerophosphate (didodecanoyl, n-C12:0) [periplasm] | several | - | PP_4935 | -
Phosphatidylglycerophosphate transport via ABC system (n-C14:0, periplasm) | ATP [cytosol] + H2O [cytosol] + Phosphatidylglycerophosphate (ditetradecanoyl, n-C14:0) [cytosol] -> ADP [cytosol] + H+ [cytosol] + Phosphate [cytosol] + Phosphatidylglycerophosphate (ditetradecanoyl, n-C14:0) [periplasm] | several | - | PP_4935 | -
Phosphatidylglycerophosphate transport via ABC system (n-C14:1, periplasm) | ATP [cytosol] + H2O [cytosol] + Phosphatidylglycerophosphate (ditetradec-7-enoyl, n-C14:1) [cytosol] -> ADP [cytosol] + H+ [cytosol] + Phosphate [cytosol] + Phosphatidylglycerophosphate (ditetradec-7-enoyl, n-C14:1) [periplasm] | several | - | PP_4935 | -
Phosphatidylglycerophosphate transport via ABC system (n-C16:0, periplasm) | ATP [cytosol] + H2O [cytosol] + Phosphatidylglycerophosphate (dihexadecanoyl, n-C16:0) [cytosol] -> ADP [cytosol] + H+ [cytosol] + Phosphate [cytosol] + Phosphatidylglycerophosphate (dihexadecanoyl, n-C16:0) [periplasm] | several | - | PP_4935 | -
Phosphatidylglycerophosphate transport via ABC system (n-C16:1, periplasm) | ATP [cytosol] + H2O [cytosol] + Phosphatidylglycerophosphate (dihexadec-9-enoyl, n-C16:1) [cytosol] -> ADP [cytosol] + H+ [cytosol] + Phosphate [cytosol] + Phosphatidylglycerophosphate (dihexadec-9-enoyl, n-C16:1) [periplasm] | several | - | PP_4935 | -
Phosphatidylglycerophosphate transport via ABC system (n-C18:0, periplasm) | ATP [cytosol] + H2O [cytosol] + Phosphatidylglycerophosphate (dioctadecanoyl, n-C18:0) [cytosol] -> ADP [cytosol] + H+ [cytosol] + Phosphate [cytosol] + Phosphatidylglycerophosphate (dioctadecanoyl, n-C18:0) [periplasm] | several | - | PP_4935 | -
Phosphatidylglycerophosphate transport via ABC system (n-C18:1, periplasm) | ATP [cytosol] + H2O [cytosol] + Phosphatidylglycerophosphate (dioctadec-11-enoyl, n-C18:1) [cytosol] -> ADP [cytosol] + H+ [cytosol] + Phosphate [cytosol] + Phosphatidylglycerophosphate (dioctadec-11-enoyl, n-C18:1) [periplasm] | several | - | PP_4935 | -
L-phenylalanine reversible transport via proton symport (periplasm) | H+ [periplasm] + L-Phenylalanine [periplasm] <-> H+ [cytosol] + L-Phenylalanine [cytosol] | several | - | PP_4492 or PP_4495 or PP_0927 | -
Phenylpyruvate transport in via proton symport | H+ [periplasm] + Phenylpyruvate [periplasm] <-> H+ [cytosol] + Phenylpyruvate [cytosol] | several | - | - | -
Phosphate transport in via three Na+ symporter (periplasm) | 3 Sodium [periplasm] + Phosphate [periplasm] -> 3 Sodium [cytosol] + Phosphate [cytosol] | several | - | PP_0145 | - Closed in the default model.
Pantothenate sodium symporter (periplasm) | Sodium [periplasm] + (R)-Pantothenate [periplasm] -> Sodium [cytosol] + (R)-Pantothenate [cytosol] | several | - | PP_4524 | -
Pyrrolo quinoline quinone transport inner membrane | Reduced pyrroloquinoline-quinone [cytosol] <-> Reduced pyrroloquinoline-quinone [periplasm] | several | - | - | -
Pyrrolo quinoline quinone transport inner membrane | Pyrroloquinoline-quinone [cytosol] <-> Pyrroloquinoline-quinone [periplasm] | several | - | - | -
L-Prolinylglycine (Pro-Gly) transport via ABC system (periplasm) | ATP [cytosol] + H2O [cytosol] + L-Prolinylglycine [periplasm] -> ADP [cytosol] + H+ [cytosol] + Phosphate [cytosol] + L-Prolinylglycine [cytosol] | several | - | (PP_0882 or PP_0884 or PP_0885) and PP_0881 and PP_0880 and PP_0879 and PP_0878 | -
L-proline transport via ABC system (periplasm) | ATP [cytosol] + H2O [cytosol] + L-Proline [periplasm] -> ADP [cytosol] + H+ [cytosol] + Phosphate [cytosol] + L-Proline [cytosol] | several | - | (PP_1297 and PP_1299 and PP_1300 and PP_1298) or (PP_2774 and PP_2775) or (PP_0868 and (PP_0869 or PP_0871) and PP_0870) | -
L-proline reversible transport via proton symport (periplasm) | H+ [periplasm] + L-Proline [periplasm] -> H+ [cytosol] + L-Proline [cytosol] | several | - | PP_2914 or PP_5031 or PP_1059 | -
Na+/Proline-L symporter (periplasm) | Sodium [periplasm] + L-Proline [periplasm] -> Sodium [cytosol] + L-Proline [cytosol] | several | - | PP_4946 | -
Putrescine transport via ABC system (periplasm) | ATP [cytosol] + H2O [cytosol] + Putrescine [periplasm] -> ADP [cytosol] + H+ [cytosol] + Phosphate [cytosol] + Putrescine [cytosol] | several | 3.6.3.31 | (PP_0411 and PP_0413 and PP_0414 and PP_0412) or (PP_5180 and PP_5179 and PP_5178 and PP_5177) or (PP_5181 and PP_5179 and PP_5178 and PP_5177) or (PP_3147 and PP_5179 and PP_5178 and PP_5177) or (PP_5341 and PP_5179 and PP_5178 and PP_5177) or (PP_0873 and PP_5179 and PP_5178 and PP_5177) | -
Putrescine transport in via proton symport | H+ [periplasm] + Putrescine [periplasm] -> H+ [cytosol] + Putrescine [cytosol] | several | - | PP_1229 or PP_2586 or PP_2802 | -
Pyridoxamine import | Pyridoxamine [periplasm] -> Pyridoxamine [cytosol] | several | - | - | -
P methyltoluene passive diffusion | P-methyltoluene [periplasm] -> P-methyltoluene [cytosol] | several | - | - | -
Quinateproton symport transport | H+ [periplasm] + Quinate [periplasm] <-> H+ [cytosol] + Quinate [cytosol] | several | - | PP_2553 | -
R 3 Hydroxy acid transport diffusion C100   periplasm | 3 hydroxydecanoic acid [periplasm] <-> 3 hydroxydecanoic acid [cytosol] | several | - | - | -
R 3 Hydroxy acid transport diffusion C101   periplasm | 3 Hydroxy 4Z decenic acid [periplasm] <-> 3 Hydroxy 4Z decenic acid [cytosol] | several | - | - | -
R 3 Hydroxy acid transport diffusion C120   periplasm | 3 Hydroxydodecanoic acid [periplasm] <-> 3 Hydroxydodecanoic acid [cytosol] | several | - | - | -
R 3 Hydroxy acid transport diffusion C121d6   periplasm | 3 Hydroxydodecanoic 6 en acid [periplasm] <-> 3 Hydroxydodecanoic 6 en acid [cytosol] | several | - | - | -
R 3 Hydroxy acid transport diffusion C121   periplasm | 3 Hydroxydodecanoic 5 en acid [periplasm] <-> 3 Hydroxydodecanoic 5 en acid [cytosol] | several | - | - | -
R 3 Hydroxy acid transport diffusion C140   periplasm | 3 Hydroxytetradecanoic acid [periplasm] <-> 3 Hydroxytetradecanoic acid [cytosol] | several | - | - | -
R 3 Hydroxy acid transport diffusion C141   periplasm | 3 hydroxy 5Z tetradecenic acid [periplasm] <-> 3 hydroxy 5Z tetradecenic acid [cytosol] | several | - | - | -
R 3 Hydroxy acid transport diffusion C141   periplasm | 3 hydroxy cis myristol 7 en [periplasm] <-> 3 hydroxy cis myristol 7 en [cytosol] | several | - | - | -
R 3 Hydroxy acid transport diffusion C142   periplasm | 3 hydroxy 5Z 8Z tetradecedienic acid [periplasm] <-> 3 hydroxy 5Z 8Z tetradecedienic acid [cytosol] | several | - | - | -
R 3 Hydroxy acid transport diffusion C160   periplasm | 3 Hydroxyhexadecanoic acid [periplasm] <-> 3 Hydroxyhexadecanoic acid [cytosol] | several | - | - | -
R 3 Hydroxy acid transport diffusion C40   periplasm | (R)-3-Hydroxybutanoate [periplasm] <-> (R)-3-Hydroxybutanoate [cytosol] | several | - | - | -
R 3 Hydroxy acid transport diffusion C50   periplasm | 3 Hydroxypentanoic acid [periplasm] <-> 3 Hydroxypentanoic acid [cytosol] | several | - | - | -
R 3 Hydroxy acid transport diffusion C60   periplasm | 3 hydroxyhexanoic acid [periplasm] <-> 3 hydroxyhexanoic acid [cytosol] | several | - | - | -
R 3 Hydroxy acid transport diffusion C70   periplasm | 3 hydroxyheptanoic acid [periplasm] <-> 3 hydroxyheptanoic acid [cytosol] | several | - | - | -
R 3 Hydroxy acid transport diffusion C80   periplasm | 3 hydroxyoctanoic acid [periplasm] <-> 3 hydroxyoctanoic acid [cytosol] | several | - | - | -
R 3 Hydroxy acid transport diffusion C90   periplasm | 3 hydroxynonanoic acid [periplasm] <-> 3 hydroxynonanoic acid [cytosol] | several | - | - | -
R 3 Hydroxyphenyl acid transport diffusion C100   periplasm | 3 Hydroxy 10 phenyldecanoic acid [periplasm] <-> 3 Hydroxy 10 phenyldecanoic acid [cytosol] | several | - | - | -
R 3 Hydroxyphenyl acid transport diffusion C40   periplasm | 3 Hydroxyphenylbutanoic acid [periplasm] <-> 3 Hydroxyphenylbutanoic acid [cytosol] | several | - | - | -
R 3 Hydroxyphenyl acid transport diffusion C50   periplasm | 3 Hydroxy 5 phenylpentanoic acic [periplasm] <-> 3 Hydroxy 5 phenylpentanoic acic [cytosol] | several | - | - | -
R 3 Hydroxyphenyl acid transport diffusion C60   periplasm | 3 Hydroxy 6 phenylhexanoic acid [periplasm] <-> 3 Hydroxy 6 phenylhexanoic acid [cytosol] | several | - | - | -
R 3 Hydroxyphenyl acid transport diffusion C70   periplasm | 3 Hydroxy 7 phenylheptanoic acid [periplasm] <-> 3 Hydroxy 7 phenylheptanoic acid [cytosol] | several | - | - | -
R 3 Hydroxyphenyl acid transport diffusion C80   periplasm | 3 Hydroxy 8 phenyloctanoic acid [periplasm] <-> 3 Hydroxy 8 phenyloctanoic acid [cytosol] | several | - | - | -
R 3 Hydroxyphenyl acid transport diffusion C90   periplasm | 3 Hydroxy 9 phenylnonanoic acid [periplasm] <-> 3 Hydroxy 9 phenylnonanoic acid [cytosol] | several | - | - | -
R 3 Hydroxyacetylthio acid transport diffusion C40   periplasm | 3 Hydroxy 4 acetylthiobutanoic acid [periplasm] <-> 3 Hydroxy 4 acetylthiobutanoic acid [cytosol] | several | - | - | -
R 3 Hydroxyacetylthio acid transport diffusion C60   periplasm | 3 Hydroxy 6acetylthiohexanoic acid [periplasm] <-> 3 Hydroxy 6acetylthiohexanoic acid [cytosol] | several | - | - | -
D-ribose transport via ABC system (periplasm) | ATP [cytosol] + H2O [cytosol] + D-Ribose [periplasm] -> ADP [cytosol] + H+ [cytosol] + Phosphate [cytosol] + D-Ribose [cytosol] | several | 3.6.3.17 | PP_2455 and PP_2454 and PP_2456 and PP_2459 | -
Antimonite ireversible transport via symport  periplasm | H+ [periplasm] + Antimonite [periplasm] -> H+ [cytosol] + Antimonite [cytosol] | several | - | - | -
L-serine reversible transport via proton symport (periplasm) | H+ [periplasm] + L-Serine [periplasm] <-> H+ [cytosol] + L-Serine [cytosol] | several | - | PP_3589 | -
L-serine via sodium symport (periplasm) | Sodium [periplasm] + L-Serine [periplasm] -> Sodium [cytosol] + L-Serine [cytosol] | several | - | PP_2443 | -
Shikimate transport in via proton symport (periplasm) | H+ [periplasm] + Shikimate [periplasm] -> H+ [cytosol] + Shikimate [cytosol] | several | - | PP_2553 | -
Sulfite transport via ABC system (periplasm) | ATP [cytosol] + H2O [cytosol] + Sulfite [periplasm] -> ADP [cytosol] + H+ [cytosol] + Phosphate [cytosol] + Sulfite [cytosol] | several | - | (PP_5168 and PP_5170 and PP_5169 and PP_4305) or (PP_5168 and PP_5171 and PP_5170 and PP_5169) | -
Sulfate transport via sodium symport | Sodium [periplasm] + Sulfate [periplasm] -> Sodium [cytosol] + Sulfate [cytosol] | several | - | PP_3931 | -
Spermidine transport via ABC system (periplasm) | ATP [cytosol] + H2O [cytosol] + Spermidine [periplasm] -> ADP [cytosol] + H+ [cytosol] + Phosphate [cytosol] + Spermidine [cytosol] | several | 3.6.3.31 | PP_0411 and PP_0413 and PP_0414 and PP_0412 | -
Succinate transport via proton symport (2 H) (periplasm) | 2 H+ [periplasm] + Succinate [periplasm] -> 2 H+ [cytosol] + Succinate [cytosol] | several | - | PP_1188 or PP_2056 or PP_2255 | -
Sulfoacetate transport via ABC system (periplasm) | ATP [cytosol] + H2O [cytosol] + Sulfoacetate [periplasm] -> ADP [cytosol] + H+ [cytosol] + Phosphate [cytosol] + Sulfoacetate [cytosol] | several | - | (PP_0233 and PP_0232 and PP_0231) or (PP_0237 and PP_0240 and PP_0239) | -
T4HCINNM transport via diffusion  periplasm | Trans 4 Hydroxycinnamate [periplasm] <-> Trans 4 Hydroxycinnamate [cytosol] | several | - | - | -
Taurine transport via ABC system (periplasm) | ATP [cytosol] + H2O [cytosol] + Taurine [periplasm] -> ADP [cytosol] + H+ [cytosol] + Phosphate [cytosol] + Taurine [cytosol] | several | 3.6.3.36 | (PP_0233 and PP_0232 and PP_0231) or (PP_0237 and PP_0240 and PP_0239) | -
Thiocyanate transport via diffusion  periplasm to periplasm | Thiocyanate [periplasm] <-> Thiocyanate [cytosol] | several | - | PP_s0001 | -
Thiol:disulfide reductase (DsbC) | Protein disulfide isomerase II (oxidized) [periplasm] + Fused thiol:disulfide interchange protein (reduced) [cytosol] -> Protein disulfide isomerase II (reduced) [periplasm] + Fused thiol:disulfide interchange protein (oxidized) [cytosol] | several | - | (PP_1469 and PP_0561) or (PP_1469 and PP_4235) | -
Thiol:disulfide reductase (DsbG) | Fused thiol:disulfide interchange protein (reduced) [cytosol] + Periplasmic disulfide isomerase/thiol-disulphide oxidase (oxidized) [periplasm] -> Fused thiol:disulfide interchange protein (oxidized) [cytosol] + Periplasmic disulfide isomerase/thiol-disulphide oxidase (reduced) [periplasm] | several | - | (PP_4235 and PP_4237) or (PP_0561 and PP_4237) | -
Thymine transport out via proton antiport  periplasm | H+ [periplasm] + Thymine [periplasm] -> H+ [cytosol] + Thymine [cytosol] | several | - | PP_4035 | -
Trinitrotoluene transport via diffusion  periplasm to cytosol  irreversible | 2 4 6 Trinitrotoluene [periplasm] -> 2 4 6 Trinitrotoluene [cytosol] | several | - | - | -
Toluene transport via diffusion | Toluene [periplasm] -> Toluene [cytosol] | several | - | - | -
L-tryptophan reversible transport via proton symport (periplasm) | H+ [periplasm] + L-Tryptophan [periplasm] <-> H+ [cytosol] + L-Tryptophan [cytosol] | several | - | PP_0927 or PP_4492 | -
Tetracycline transport | H+ [periplasm] + Tetracycline [periplasm] -> H+ [cytosol] + Tetracycline [cytosol] | several | - | - | -
L-tyrosine reversible transport via proton symport (periplasm) | H+ [periplasm] + L-Tyrosine [periplasm] <-> H+ [cytosol] + L-Tyrosine [cytosol] | several | - | PP_4492 or PP_4495 or PP_0927 | -
UHBZ1t LPAREN pp RPAREN | 4-Hydroxybenzoate [periplasm] + H+ [periplasm] <-> 4-Hydroxybenzoate [cytosol] + H+ [cytosol] | several | - | PP_1376 | -
Uracil transport in via proton symport (periplasm) | H+ [periplasm] + Uracil [periplasm] -> H+ [cytosol] + Uracil [cytosol] | several | - | PP_0745 or PP_4290 or PP_3992 or PP_4643 | -
Urea reversible transport via proton symport  2 H | 2 H+ [periplasm] + Urea [periplasm] -> 2 H+ [cytosol] + Urea [cytosol] | several | - | PP_4302 | -
Urea transport via facilitate diffusion (periplasm) | Urea [periplasm] <-> Urea [cytosol] | several | - | PP_1076 | -
Uridine transport in via proton symport (periplasm) | H+ [periplasm] + Uridine [periplasm] <-> H+ [cytosol] + Uridine [cytosol] | several | - | - | -
L-valine transport via ABC system (periplasm) | ATP [cytosol] + H2O [cytosol] + L-Valine [periplasm] -> ADP [cytosol] + H+ [cytosol] + Phosphate [cytosol] + L-Valine [cytosol] | several | - | (PP_1137 and PP_1138 and PP_1139 and PP_1140 and PP_1141) or (PP_4863 and PP_4864 and PP_4866 and PP_4867 and PP_4865) or (PP_1137 and PP_1138 and PP_1139 and PP_1140 and PP_1141) or (PP_1297 and PP_1299 and PP_1300 and PP_1298) | -
L-valine reversible transport via proton symport (periplasm) | H+ [periplasm] + L-Valine [periplasm] <-> H+ [cytosol] + L-Valine [cytosol] | several | - | PP_4184 | -
Vanillateproton symport transport | H+ [periplasm] + Vanillate [periplasm] <-> H+ [cytosol] + Vanillate [cytosol] | several | - | PP_3740 | -
Vanillinproton symport transport | H+ [periplasm] + Vanillin [periplasm] <-> H+ [cytosol] + Vanillin [cytosol] | several | - | PP_3740 | -
Xanthine transport in via proton symport (periplasm) | H+ [periplasm] + Xanthine [periplasm] -> H+ [cytosol] + Xanthine [cytosol] | several | - | PP_3992 or PP_0745 or PP_4290 or PP_4643 | -
Zinc transport out via antiport (periplasm) | H+ [periplasm] + Potassium [periplasm] + Zinc [cytosol] -> H+ [cytosol] + Potassium [cytosol] + Zinc [periplasm] | several | - | PP_0026 | -
4 Hydroxypentanoate transport via Na symport | Sodium [periplasm] + 4 Hydroxypentanoate [periplasm] -> Sodium [cytosol] + 4 Hydroxypentanoate [cytosol] | several | - | PP_2796 and PP_2797 | -
4 Oxopentanoate transport via Na symport | Sodium [periplasm] + 4 Oxopentanoate [periplasm] -> Sodium [cytosol] + 4 Oxopentanoate [cytosol] | several | - | PP_2796 and PP_2797 | -
N Acetylmethionine sulfoximine transport citoplasm | N Acetylmethionine sulfoximine [periplasm] <-> N Acetylmethionine sulfoximine [cytosol] | several | - | - | -
N Acetylphosphinothricin transport citoplasm | N Acetylphosphinothricin [periplasm] <-> N Acetylphosphinothricin [cytosol] | several | - | - | -
D2ONE transport via diffusion periplasm | 2 Decanone [periplasm] <-> 2 Decanone [cytosol] | several | - | - | -
D3ONE transport via diffusion periplasm | 3 Decanone [periplasm] <-> 3 Decanone [cytosol] | several | - | - | -
D4ONE transport via diffusion periplasm | 4 Decanone [periplasm] <-> 4 Decanone [cytosol] | several | - | - | -
Methionine sulfoximine transport citoplasm | Methionine sulfoximine [periplasm] <-> Methionine sulfoximine [cytosol] | several | - | - | -
N2ONE transport via diffusion periplasm | 2 Nonanone [periplasm] <-> 2 Nonanone [cytosol] | several | - | - | -
L Phosphinothricin transport citoplasm | L Phosphinothricin [periplasm] <-> L Phosphinothricin [cytosol] | several | - | - | -
UND2ONE transport via diffusion periplasm | 2 Undecanone [periplasm] <-> 2 Undecanone [cytosol] | several | - | - | -
6 Hydroxy Nicotinic acid transport via proton symport  periplasm | 6-Hydroxynicotinate [periplasm] + H+ [periplasm] <-> 6-Hydroxynicotinate [cytosol] + H+ [cytosol] | several | - | PP_3940 | -
4-aminobutyrate transport in via proton symport (periplasm) | 4-Aminobutanoate [periplasm] + H+ [periplasm] -> 4-Aminobutanoate [cytosol] + H+ [cytosol] | several | - | PP_4106 or PP_2543 or PP_2911 or PP_4756 | -
Acetoacetate transport via proton symport  (periplasm) | Acetoacetate [periplasm] + H+ [periplasm] <-> Acetoacetate [cytosol] + H+ [cytosol] | several | - | PP_3124 | -
Acetaldehyde reversible transport (periplasm) | Acetaldehyde [periplasm] <-> Acetaldehyde [cytosol] | several | - | - | -
R  acetoin transport via proton symport  periplasm | R Acetoin [periplasm] + H+ [periplasm] -> R Acetoin [cytosol] + H+ [cytosol] | several | - | - | -
Acetate reversible transport via proton symport (periplasm) | Acetate [periplasm] + H+ [periplasm] <-> Acetate [cytosol] + H+ [cytosol] | several | - | - | -
Na+/Acetate symport (periplasm) | Acetate [periplasm] + Sodium [periplasm] -> Acetate [cytosol] + Sodium [cytosol] | several | - | PP_1743 | -
Acetate transport in via proton symport | Acetate [periplasm] + 2 H+ [periplasm] -> Acetate [cytosol] + 2 H+ [cytosol] | several | - | PP_1188 | -
Adenine transport via proton symport (reversible) (periplasm) | Adenine [periplasm] + H+ [periplasm] <-> Adenine [cytosol] + H+ [cytosol] | several | - | PP_4653 | -
Adenosylcobalamin transport via ABC system (periplasm) | Adenosylcobalamin [periplasm] + ATP [cytosol] + H2O [cytosol] -> Adenosylcobalamin [cytosol] + ADP [cytosol] + H+ [cytosol] + Phosphate [cytosol] | several | - | (PP_0524 and PP_4687 and PP_4688) or (PP_0524 and PP_2417 and PP_2416) | -
AEP transport via ABC system periplasm | 2-Aminoethylphosphonate [periplasm] + ATP [cytosol] + H2O [cytosol] -> 2-Aminoethylphosphonate [cytosol] + ADP [cytosol] + H+ [cytosol] + Phosphate [cytosol] | several | - | (PP_0825 and PP_0824 and PP_0826 and PP_0827) or (PP_5135 and PP_5137 and PP_5136) | -
Copper transport in via permease  no H | Silver [periplasm] -> Silver [cytosol] | several | - | - | -
2-oxoglutarate reversible transport via symport (periplasm) | 2-Oxoglutarate [periplasm] + H+ [periplasm] <-> 2-Oxoglutarate [cytosol] + H+ [cytosol] | several | - | PP_1400 | -
D-alanyl-D-alanine (DalaDala) transport via ABC system (periplasm) | D-Alanyl-D-alanine [periplasm] + ATP [cytosol] + H2O [cytosol] -> ADP [cytosol] + D-Alanyl-D-alanine [cytosol] + H+ [cytosol] + Phosphate [cytosol] | several | - | (PP_0882 or PP_0884 or PP_0885) and PP_0881 and PP_0880 and PP_0879 and PP_0878 | -
L-alanine transport via ABC system (periplasm) | L-Alanine [periplasm] + ATP [cytosol] + H2O [cytosol] -> ADP [cytosol] + L-Alanine [cytosol] + H+ [cytosol] + Phosphate [cytosol] | several | - | PP_1137 and PP_1138 and PP_1139 and PP_1140 and PP_1141 | -
L-alanine transport in via proton symport (periplasm) | L-Alanine [periplasm] + H+ [periplasm] -> L-Alanine [cytosol] + H+ [cytosol] | several | - | PP_4840 | -
L-alanine transport in via sodium symport (periplasm) | L-Alanine [periplasm] + Sodium [periplasm] -> L-Alanine [cytosol] + Sodium [cytosol] | several | - | PP_0496 | -
L-aspartate transport via ABC system (periplasm) | L-Aspartate [periplasm] + ATP [cytosol] + H2O [cytosol] -> ADP [cytosol] + L-Aspartate [cytosol] + H+ [cytosol] + Phosphate [cytosol] | several | 3.6.3.21 | (PP_1297 and PP_1299 and PP_1300 and PP_1298) or (PP_1071 and PP_1070 and PP_1068 and PP_1069) | -
L-aspartate transport in via proton symport (periplasm) | L-Aspartate [periplasm] + H+ [periplasm] -> L-Aspartate [cytosol] + H+ [cytosol] | several | - | PP_0137 | -
Beta-alanine transport in via proton symport (periplasm) | Beta-Alanine [periplasm] + H+ [periplasm] -> Beta-Alanine [cytosol] + H+ [cytosol] | several | - | PP_4840 or PP_0284 | -
Transport of (r)-3-hydroxybutanoate [extraorganism-cytosol](passive) | (R)-3-Hydroxybutanoate [periplasm] + H+ [periplasm] -> (R)-3-Hydroxybutanoate [cytosol] + H+ [cytosol] | several | - | PP_3074 | -
Biliverdin transport via diffusion  periplasm to cytoplasm | Biliverdin cytosol [periplasm] <-> Biliverdin cytosol [cytosol] | several | - | - | -
Butanediol  pasive diffusion | R R 2 3 Butanediol [periplasm] <-> R R 2 3 Butanediol [cytosol] | several | - | - | -
Biotin transport via proton symport (periplasm) | Biotin [periplasm] + H+ [periplasm] -> Biotin [cytosol] + H+ [cytosol] | several | - | - | -
Butanesulfonate transport via ABC system (periplasm) | ATP [cytosol] + Butanesulfonate [periplasm] + H2O [cytosol] -> ADP [cytosol] + Butanesulfonate [cytosol] + H+ [cytosol] + Phosphate [cytosol] | several | - | (PP_0237 and PP_0240 and PP_0239) or (PP_0233 and PP_0232 and PP_0231) | -
Choline  sodium cotransport | Choline [periplasm] + Sodium [periplasm] -> Choline [cytosol] + Sodium [cytosol] | several | - | PP_5061 or PP_0229 or PP_3957 or PP_5374 | -
Chorismate reversible transport via proton symport  periplasm | Chorismate [periplasm] + H+ [periplasm] <-> Chorismate [cytosol] + H+ [cytosol] | several | - | - | -
Cinnamic acid transport  diffusion  periplasm | Trans-Cinnamate [cytosol] <-> Trans-Cinnamate [periplasm] | several | - | - | -
Citrate transport via sodium symport  periplasm | Citrate [periplasm] + Sodium [periplasm] -> Citrate [cytosol] + Sodium [cytosol] | several | - | PP_1416 and PP_1417 and PP_1418 | -
Citrate proton symport periplasm | Citrate [periplasm] + H+ [periplasm] <-> Citrate [cytosol] + H+ [cytosol] | several | - | PP_2703 or PP_2057 or PP_0147 | -
Chloramphenicol transport via diffusion  periplasm to cytosol | Chloramphenicol [periplasm] -> Chloramphenicol [cytosol] | several | - | - | -
CO2 transporter via diffusion (periplasm) | CO2 [periplasm] <-> CO2 [cytosol] | several | - | PP_s0001 | -
Cobalt transport out via proton antiporter (periplasm) | Co2+ [cytosol] + H+ [periplasm] + Potassium [periplasm] -> Co2+ [periplasm] + H+ [cytosol] + Potassium [cytosol] | several | - | PP_0026 | -
Conyferyl alcohol transport via diffusion   periplasm | Coniferol [periplasm] <-> Coniferol [cytosol] | several | - | - | -
Co transport via diffusion (periplasm to cytosol) | Carbon monoxide [periplasm] <-> Carbon monoxide [cytosol] | several | - | PP_s0001 | -
D-alanine transport via ABC peptide transporter | D-Alanine [periplasm] + ATP [cytosol] + H2O [cytosol] -> ADP [cytosol] + D-Alanine [cytosol] + H+ [cytosol] + Phosphate [cytosol] | several | - | PP_4863 and PP_4864 and PP_4866 and PP_4867 and PP_4865 | -
D-alanine transport in via proton symport (periplasm) | D-Alanine [periplasm] + H+ [periplasm] -> D-Alanine [cytosol] + H+ [cytosol] | several | - | PP_4840 | -
M-diaminopimelic acid ABC transport (periplasm) | Meso-2,6-Diaminoheptanedioate [periplasm] + ATP [cytosol] + H2O [cytosol] -> Meso-2,6-Diaminoheptanedioate [cytosol] + ADP [cytosol] + H+ [cytosol] + Phosphate [cytosol] | several | - | - | -
DOPA transport  periplasm | Dopamine [periplasm] <-> Dopamine [cytosol] | several | - | - | -
D phenylalanine reversible transport via proton symport  periplasm | H+ [periplasm] + D-phenylalanine [periplasm] <-> H+ [cytosol] + D-phenylalanine [cytosol] | several | - | - | -
D-serine transport in via proton symport (periplasm) | H+ [periplasm] + D-Serine [periplasm] -> H+ [cytosol] + D-Serine [cytosol] | several | - | PP_4840 | -
D tyrosine reversible transport via proton symport  periplasm | H+ [periplasm] + D Tyrosine [periplasm] <-> H+ [cytosol] + D Tyrosine [cytosol] | several | - | - | -
D-lactate transport via proton symport (periplasm) | H+ [periplasm] + D-Lactate [periplasm] <-> H+ [cytosol] + D-Lactate [cytosol] | several | - | PP_4735 | -
H+/Isovalerate symport (periplasm) | 3-Methylbutanoic acid [periplasm] + H+ [periplasm] -> 3-Methylbutanoic acid [cytosol] + H+ [cytosol] | several | - | - | -
3OXOADPt LPAREN pp RPAREN | 3-Oxoadipate [periplasm] + H+ [periplasm] <-> 3-Oxoadipate [cytosol] + H+ [cytosol] | several | - | PP_1378 | -
3,4DHBZ1t LPAREN pp RPAREN | 3,4-Dihydroxybenzoate [periplasm] + H+ [periplasm] <-> 3,4-Dihydroxybenzoate [cytosol] + H+ [cytosol] | several | - | PP_1376 | -
Chromate transport via ABC system (periplasm) | ATP [cytosol] + Chromate [periplasm] + H2O [cytosol] -> ADP [cytosol] + Chromate [cytosol] + H+ [cytosol] + Phosphate [cytosol] | several | - | (PP_5168 and PP_5171 and PP_5170 and PP_5169) or (PP_5168 and PP_5170 and PP_5169 and PP_4305) | -
Chromate transport out via proton antiport (cytoplasm to periplasm) | Chromate [cytosol] + H+ [periplasm] -> Chromate [periplasm] + H+ [cytosol] | several | - | PP_2556 | -
L-cysteine uptake via ABC system (periplasm) | ATP [cytosol] + L-Cysteine [periplasm] + H2O [cytosol] -> ADP [cytosol] + L-Cysteine [cytosol] + H+ [cytosol] + Phosphate [cytosol] | several | 3.6.3.21 | PP_0225 and PP_0227 and PP_0226 | -
L-cysteine export via facilitated transport | L-Cysteine [cytosol] -> L-Cysteine [periplasm] | several | - | PP_2872 | -
L-homoserineserine efflux via proton symport | H+ [periplasm] + L-Homoserine [cytosol] -> H+ [cytosol] + L-Homoserine [periplasm] | several | - | PP_2239 | -
L homoserine via proton symport | H+ [periplasm] + L-Homoserine [periplasm] -> H+ [cytosol] + L-Homoserine [cytosol] | several | - | - | -
Protoheme transport via ABC system  periplasm to cytosol | ATP [cytosol] + H2O [cytosol] + Protoheme [periplasm] -> ADP [cytosol] + H+ [cytosol] + Phosphate [cytosol] + Protoheme [cytosol] | several | - | PP_4689 and PP_4687 and PP_4688 and PP_4686 | -
Protoheme transport via ABC system (periplasm) | ATP [cytosol] + H2O [cytosol] + Protoheme [cytosol] -> ADP [cytosol] + H+ [cytosol] + Protoheme [periplasm] + Phosphate [cytosol] | several | 3.6.3.41 | PP_4327 and PP_4326 and PP_4325 | -
L-threonine transport via ABC system (periplasm) | ATP [cytosol] + H2O [cytosol] + L-Threonine [periplasm] -> ADP [cytosol] + H+ [cytosol] + Phosphate [cytosol] + L-Threonine [cytosol] | several | - | PP_1137 and PP_1138 and PP_1139 and PP_1140 and PP_1141 | -
L-threonine efflux transport via proton antiport (periplasm) | H+ [periplasm] + L-Threonine [cytosol] -> H+ [cytosol] + L-Threonine [periplasm] | several | - | PP_2239 | -
L-threonine  via sodium symport (periplasm) | Sodium [periplasm] + L-Threonine [periplasm] -> Sodium [cytosol] + L-Threonine [cytosol] | several | - | PP_2443 | -